Methylglyoxal Metabolism in an organism or community that the file does not name
Subsystem of SRR9222407.asm1 (Gibbons-Lab/2021_microbiome_course_data), a genome-scale metabolic model of an organism or community that the file does not name. It holds 7 reactions and 16 genes.
The model file names no subsystems; reactions are grouped by the subsystem or pathway that their identifiers have in BiGG, VMH, KEGG or MetaCyc, so a group may be only a fragment of its pathway.

reaction | equation | compartment | EC | gene rule | PMID
AACTOOR: Aminoacetone:oxygen oxidoreductase(deaminating)(flavin-containing) | Aminoacetone + H2O + O2 → Hydrogen peroxide + Methylglyoxal + Ammonium | cytosol | 1.4.3.21, 1.4.3.4, 1.4.3.6 | - | -
ALR2: Aldose reductase (methylglyoxal) | H+ + Methylglyoxal + NADPH → Acetol cytosol + NADP+ | cytosol | 1.1.1.- | k141_1033_2 or k141_1380_1 or k141_174_1 or k141_196_3 or k141_2209_6 or k141_2524_2 or k141_2591_55 or k141_2767_1 or k141_2854_42 or k141_89_5 | -
LALDO2x: D-Lactaldehyde:NAD+ 1-oxidoreductase | H+ + Methylglyoxal + NADH → D-Lactaldehyde + NAD+ | cytosol | 1.1.1.78, 1.1.1.79 | k141_1380_1 or k141_2524_2 or k141_89_5 | -
LCARR: Lacaldehyde reductase (R-propane-1,2-diol forming) | H+ + D-Lactaldehyde + NADH ⇌ (R)-Propane-1,2-diol + NAD+ | cytosol | 1.1.1.77 | k141_1380_1 or k141_239_3 or k141_89_5 | -
LGTHL: Lactoylglutathione lyase | Reduced glutathione + Methylglyoxal → (R)-S-Lactoylglutathione | cytosol | 4.4.1.5 | k141_130_2 or k141_52_29 | -
GLYOX: Hydroxyacylglutathione hydrolase | H2O + (R)-S-Lactoylglutathione → Reduced glutathione + H+ + D-Lactate | cytosol | 3.1.2.6 | k141_22_5 | -
MGSA: Methylglyoxal synthase | Dihydroxyacetone phosphate → Methylglyoxal + Phosphate | cytosol | 4.2.3.3 | k141_1249_2 or k141_3112_11 (can also be spontaneous) | -